YL2 (AGStecher/OMM12-Resource): UMP biosynthesis I
Organism: Bifidobacterium animalis
8 reactions and 7 genes.

- H2O + 2 ATP + L-Glutamine + H2CO3 -> 2 H+ + 2 ADP + Phosphate + L-Glutamate + Carbamoylphosphate in the cytosol. hydrogen-carbonate:L-glutamine amido-ligase (ADP-forming, carbamate-phosphorylating) (EC 6.3.5.5, 2.7.2.9), encoded by QQQ90333_1 and QQQ90334_1. KEGG R00575; MetaNetX MNXR96485.
- Carbamoylphosphate + L-Aspartate <-> H+ + Phosphate + N-Carbamoyl-L-aspartate in the cytosol. Carbamoyl-phosphate:L-aspartate carbamoyltransferase (EC 2.1.3.2), encoded by QQQ91098_1. KEGG R01397; MetaNetX MNXR96080.
- H2O + S-Dihydroorotate <-> H+ + N-Carbamoyl-L-aspartate in the cytosol. (S)-Dihydroorotate amidohydrolase (EC 3.5.2.3), encoded by QQQ90128_1. KEGG R01993; MetaNetX MNXR97428.
- 2 ATP + NH3 + H2CO3 -> 2 H+ + 2 ADP + Phosphate + Carbamoylphosphate in the cytosol. rxn07456 (EC 6.3.5.5, 2.7.2.9), encoded by QQQ90333_1 and QQQ90334_1. KEGG R07641; MetaNetX MNXR96486.
- S-Dihydroorotate + Ubiquinone-8 -> Orotate + Ubiquinol-8 in the cytosol. (S)-dihydroorotate:quinone oxidoreductase (EC 1.3.98.1, 1.3.3.1), encoded by QQQ90131_1.
- PRPP + Orotate -> H+ + PPi + Orotidylic acid in the cytosol. Orotidine-5'-phosphate:diphosphate phospho-alpha-D-ribosyl-transferase (EC 2.4.2.10), encoded by QQQ90132_1. KEGG R01870; MetaNetX MNXR102231.
- H+ + Orotidylic acid -> CO2 + UMP in the cytosol. orotidine-5'-phosphate carboxy-lyase (UMP-forming) (EC 4.1.1.23), encoded by QQQ90129_1. KEGG R00965; MetaNetX MNXR102190.
- PRPP + 5-FU -> PPi + 5-Fluorouridine monophosphate in the cytosol. 5-fluorouridine monophosphate:diphosphate phospho-alpha-D-ribosyl-transferase (EC 2.4.2.10), encoded by QQQ90132_1. KEGG R08231; MetaNetX MNXR95071.